A KEGG organism pathway
Organism: Liquorilactobacillus mali (Prokaryotes > Bacteria > Bacilli > Liquorilactobacillus)
Derived from the reference map by orthology, which does not show that the pathway is active here.
Only part of this genome's gene assignments is listed here. (part 1 of 2)

Reaction sequence 1:
1. 5-Phospho-alpha-D-ribose 1-diphosphate <=> 1-(5-Phospho-D-ribosyl)-ATP. 1-(5-Phospho-D-ribosyl)-ATP + Diphosphate <=> ATP + 5-Phospho-alpha-D-ribose 1-diphosphate (R01071, EC 2.4.2.17). Catalysed by ATP phosphoribosyltransferase: LM596_08825, LM596_08830.
2. 1-(5-Phospho-D-ribosyl)-ATP <=> Phosphoribosyl-AMP. 1-(5-Phospho-D-ribosyl)-ATP + H2O <=> Phosphoribosyl-AMP + Diphosphate (R04035, EC 3.6.1.31). Catalysed by phosphoribosyl-ATP pyrophosphohydrolase: hisE (LM596_08790).
3. Phosphoribosyl-AMP <=> 5-(5-Phospho-D-ribosylaminoformimino)-1-(5-phosphoribosyl)-imidazole-4-carboxamide. Phosphoribosyl-AMP + H2O <=> 5-(5-Phospho-D-ribosylaminoformimino)-1-(5-phosphoribosyl)-imidazole-4-carboxamide (R04037, EC 3.5.4.19). Catalysed by phosphoribosyl-AMP cyclohydrolase: hisI (LM596_08795).
4. 5-(5-Phospho-D-ribosylaminoformimino)-1-(5-phosphoribosyl)-imidazole-4-carboxamide <=> N-(5'-Phospho-D-1'-ribulosylformimino)-5-amino-1-(5''-phospho-D-ribosyl)-4-imidazolecarboxamide (R04640, EC 5.3.1.16). Catalysed by phosphoribosylformimino-5-aminoimidazole carboxamide ribotide isomerase: hisA (LM596_08805).
5. N-(5'-Phospho-D-1'-ribulosylformimino)-5-amino-1-(5''-phospho-D-ribosyl)-4-imidazolecarboxamide <=> D-erythro-1-(Imidazol-4-yl)glycerol 3-phosphate. N-(5'-Phospho-D-1'-ribulosylformimino)-5-amino-1-(5''-phospho-D-ribosyl)-4-imidazolecarboxamide + L-Glutamine <=> D-erythro-1-(Imidazol-4-yl)glycerol 3-phosphate + 1-(5'-Phosphoribosyl)-5-amino-4-imidazolecarboxamide + L-Glutamate (R04558, EC 4.3.2.10). Catalysed by imidazole glycerol-phosphate synthase subunit HisF: hisF (LM596_08800); imidazole glycerol-phosphate synthase subunit HisH: hisH (LM596_08810).
6. D-erythro-1-(Imidazol-4-yl)glycerol 3-phosphate <=> 3-(Imidazol-4-yl)-2-oxopropyl phosphate. D-erythro-1-(Imidazol-4-yl)glycerol 3-phosphate <=> 3-(Imidazol-4-yl)-2-oxopropyl phosphate + H2O (R03457, EC 4.2.1.19). Catalysed by imidazoleglycerol-phosphate dehydratase: hisB (LM596_08815).
7. 3-(Imidazol-4-yl)-2-oxopropyl phosphate <=> L-Histidinol phosphate. L-Histidinol phosphate + 2-Oxoglutarate <=> 3-(Imidazol-4-yl)-2-oxopropyl phosphate + L-Glutamate (R03243, EC 2.6.1.9). Catalysed by histidinol-phosphate aminotransferase: hisC (LM596_08785), hisC (LM596_09260).
8. L-Histidinol phosphate <=> L-Histidinol. L-Histidinol phosphate + H2O <=> L-Histidinol + Orthophosphate (R03013, EC 3.1.3.15). Catalysed by histidinol-phosphatase (PHP family): hisJ (LM596_02175), hisJ (LM596_08835).
9. L-Histidinol <=> L-Histidinal. L-Histidinol + NAD+ <=> L-Histidinal + NADH + H+ (R03012, EC 1.1.1.23). Catalysed by histidinol dehydrogenase: hisD (LM596_08820).
10. L-Histidinal <=> L-Histidine. L-Histidinal + H2O + NAD+ <=> L-Histidine + NADH + H+ (R01163, EC 1.1.1.23). Catalysed by histidinol dehydrogenase: hisD.

Reaction sequence 2:
1. L-Aspartate <=> 4-Phospho-L-aspartate. ATP + L-Aspartate <=> ADP + 4-Phospho-L-aspartate (R00480, EC 2.7.2.4). Catalysed by aspartate kinase: dapG (LM596_07430).
2. 4-Phospho-L-aspartate <=> L-Aspartate 4-semialdehyde. L-Aspartate 4-semialdehyde + Orthophosphate + NADP+ <=> 4-Phospho-L-aspartate + NADPH + H+ (R02291, EC 1.2.1.11). Catalysed by aspartate-semialdehyde dehydrogenase: LM596_07175.
3. L-Aspartate 4-semialdehyde <=> L-Homoserine. L-Homoserine + NAD+ <=> L-Aspartate 4-semialdehyde + NADH + H+ (R01773, EC 1.1.1.3). Catalysed by homoserine dehydrogenase: LM596_00525. Alternatively: L-Homoserine + NADP+ <=> L-Aspartate 4-semialdehyde + NADPH + H+ (R01775, EC 1.1.1.3). Catalysed by homoserine dehydrogenase: LM596_00525.
4. L-Homoserine <=> O-Phospho-L-homoserine. ATP + L-Homoserine <=> ADP + O-Phospho-L-homoserine (R01771, EC 2.7.1.39). Catalysed by homoserine kinase: LM596_00530.
5. O-Phospho-L-homoserine <=> L-Threonine. O-Phospho-L-homoserine + H2O <=> L-Threonine + Orthophosphate (R01466, EC 4.2.3.1). Catalysed by threonine synthase: LM596_00520.

Reaction sequence 3:
1. 3-Methyl-2-oxobutanoic acid + Acetyl-CoA <=> alpha-Isopropylmalate. alpha-Isopropylmalate + CoA <=> Acetyl-CoA + 3-Methyl-2-oxobutanoic acid + H2O (R01213, EC 2.3.3.13). Catalysed by 2-isopropylmalate synthase: LM596_03455.
2. alpha-Isopropylmalate <=> (2R,3S)-3-Isopropylmalate. alpha-Isopropylmalate <=> 2-Isopropylmaleate + H2O (R03968, EC 4.2.1.33). Catalysed by 3-isopropylmalate/(R)-2-methylmalate dehydratase large subunit: leuC (LM596_09620); 3-isopropylmalate/(R)-2-methylmalate dehydratase small subunit: leuD (LM596_09615). Then: (2R,3S)-3-Isopropylmalate <=> 2-Isopropylmaleate + H2O (R04001, EC 4.2.1.33). Catalysed by 3-isopropylmalate/(R)-2-methylmalate dehydratase large subunit: leuC; 3-isopropylmalate/(R)-2-methylmalate dehydratase small subunit: leuD.
3. (2R,3S)-3-Isopropylmalate => 4-Methyl-2-oxopentanoate. (2R,3S)-3-Isopropylmalate + NAD+ <=> (2S)-2-Isopropyl-3-oxosuccinate + NADH + H+ (R04426, EC 1.1.1.85). Catalysed by 3-isopropylmalate dehydrogenase: leuB (LM596_09625). Then: 4-Methyl-2-oxopentanoate + CO2 <=> (2S)-2-Isopropyl-3-oxosuccinate (R01652). Non-enzymatic.

Reaction sequence 4:
1. D-Glucose 1-phosphate <=> dTDP-glucose. dTTP + D-Glucose 1-phosphate <=> Diphosphate + dTDP-glucose (R02328, EC 2.7.7.24). Catalysed by glucose-1-phosphate thymidylyltransferase: rfbA (LM596_04260), rfbA (LM596_04645).
2. dTDP-glucose <=> dTDP-4-oxo-6-deoxy-D-glucose. dTDP-glucose <=> dTDP-4-oxo-6-deoxy-D-glucose + H2O (R06513, EC 4.2.1.46). Catalysed by dTDP-glucose 4,6-dehydratase: rfbB (LM596_04270), rfbB (LM596_04655).
3. dTDP-4-oxo-6-deoxy-D-glucose <=> dTDP-4-dehydro-beta-L-rhamnose (R06514, EC 5.1.3.13). Catalysed by dTDP-4-dehydrorhamnose 3,5-epimerase: rfbC (LM596_04265), rfbC (LM596_04650), LM596_09845.
4. dTDP-4-dehydro-beta-L-rhamnose <=> dTDP-L-rhamnose. dTDP-L-rhamnose + NADP+ <=> dTDP-4-dehydro-beta-L-rhamnose + NADPH + H+ (R02777, EC 1.1.1.133). Catalysed by dTDP-4-dehydrorhamnose reductase: rfbD (LM596_04275).

Reaction sequence 5:
1. L-Serine <=> O-Acetyl-L-serine. L-Serine + Acetyl-CoA <=> O-Acetyl-L-serine + CoA (R00586, EC 2.3.1.30). Catalysed by serine O-acetyltransferase: LM596_01110.
2. O-Acetyl-L-serine + Hydrogen sulfide <=> L-Cysteine. O-Acetyl-L-serine + Hydrogen sulfide <=> L-Cysteine + Acetate (R00897, EC 2.5.1.47). Catalysed by cysteine synthase: LM596_06435.

Reaction sequence 6:
1. Pyruvate <=> (S)-2-Acetolactate. (S)-2-Acetolactate + CO2 <=> 2 Pyruvate (R00226, EC 2.2.1.6). Catalysed by acetolactate synthase I/II/III large subunit: alsS (LM596_01625), ilvB (LM596_10550).
2. (S)-2-Acetolactate <=> 3-Hydroxy-3-methyl-2-oxobutanoic acid (R05071, EC 1.1.1.86). Catalysed by ketol-acid reductoisomerase: ilvC (LM596_10545).
3. 3-Hydroxy-3-methyl-2-oxobutanoic acid <=> (R)-2,3-Dihydroxy-3-methylbutanoate. (R)-2,3-Dihydroxy-3-methylbutanoate + NADP+ <=> 3-Hydroxy-3-methyl-2-oxobutanoic acid + NADPH + H+ (R04440, EC 1.1.1.86). Catalysed by ketol-acid reductoisomerase: ilvC.
  Alternative to steps 2-3: (S)-2-Acetolactate => (R)-2,3-Dihydroxy-3-methylbutanoate. (R)-2,3-Dihydroxy-3-methylbutanoate + NADP+ <=> (S)-2-Acetolactate + NADPH + H+ (R04439, EC 1.1.1.86). Catalysed by ketol-acid reductoisomerase: ilvC.
4. (R)-2,3-Dihydroxy-3-methylbutanoate <=> 3-Methyl-2-oxobutanoic acid. (R)-2,3-Dihydroxy-3-methylbutanoate <=> 3-Methyl-2-oxobutanoic acid + H2O (R04441, EC 4.2.1.9). Catalysed by dihydroxy-acid dehydratase: ilvD (LM596_10525).
5. 3-Methyl-2-oxobutanoic acid <=> L-Valine. L-Valine + 2-Oxoglutarate <=> 3-Methyl-2-oxobutanoic acid + L-Glutamate (R01214, EC 2.6.1.42). Catalysed by branched-chain amino acid aminotransferase: LM596_00320.
6. New starting compound: 2-Oxobutanoate <=> (S)-2-Aceto-2-hydroxybutanoate. Pyruvate + 2-Oxobutanoate <=> (S)-2-Aceto-2-hydroxybutanoate + CO2 (R08648, EC 2.2.1.6). Catalysed by acetolactate synthase I/II/III large subunit: alsS, ilvB.
7. (S)-2-Aceto-2-hydroxybutanoate <=> (R)-3-Hydroxy-3-methyl-2-oxopentanoate (R05069, EC 1.1.1.86). Catalysed by ketol-acid reductoisomerase: ilvC.
8. (R)-3-Hydroxy-3-methyl-2-oxopentanoate <=> (R)-2,3-Dihydroxy-3-methylpentanoate. (R)-2,3-Dihydroxy-3-methylpentanoate + NADP+ <=> (R)-3-Hydroxy-3-methyl-2-oxopentanoate + NADPH + H+ (R05068, EC 1.1.1.86). Catalysed by ketol-acid reductoisomerase: ilvC.
9. (R)-2,3-Dihydroxy-3-methylpentanoate <=> (S)-3-Methyl-2-oxopentanoic acid. (R)-2,3-Dihydroxy-3-methylpentanoate <=> (S)-3-Methyl-2-oxopentanoic acid + H2O (R05070, EC 4.2.1.9). Catalysed by dihydroxy-acid dehydratase: ilvD.
10. (S)-3-Methyl-2-oxopentanoic acid <=> L-Isoleucine. L-Isoleucine + 2-Oxoglutarate <=> (S)-3-Methyl-2-oxopentanoic acid + L-Glutamate (R02199, EC 2.6.1.42). Catalysed by branched-chain amino acid aminotransferase: LM596_00320.

Reaction sequence 7 (genes listed for only part of it):
1. Chorismate <=> Isochorismate (R01717, EC 5.4.4.2). Catalysed by menaquinone-specific isochorismate synthase: LM596_00630.
2. Isochorismate <=> 2-Succinyl-5-enolpyruvyl-6-hydroxy-3-cyclohexene-1-carboxylate. Isochorismate + 2-Oxoglutarate <=> 2-Succinyl-5-enolpyruvyl-6-hydroxy-3-cyclohexene-1-carboxylate + CO2 (R08165, EC 2.2.1.9). Catalysed by 2-succinyl-5-enolpyruvyl-6-hydroxy-3-cyclohexene-1-carboxylate synthase: menD (LM596_00625).
3. 2-Succinyl-5-enolpyruvyl-6-hydroxy-3-cyclohexene-1-carboxylate <=> (1R,6R)-6-Hydroxy-2-succinylcyclohexa-2,4-diene-1-carboxylate. 2-Succinyl-5-enolpyruvyl-6-hydroxy-3-cyclohexene-1-carboxylate <=> (1R,6R)-6-Hydroxy-2-succinylcyclohexa-2,4-diene-1-carboxylate + Pyruvate (R08166, EC 4.2.99.20). Catalysed by 2-succinyl-6-hydroxy-2,4-cyclohexadiene-1-carboxylate synthase: menH (LM596_00620).
4. (1R,6R)-6-Hydroxy-2-succinylcyclohexa-2,4-diene-1-carboxylate <=> 2-Succinylbenzoate. 2-Succinylbenzoate + H2O <=> (1R,6R)-6-Hydroxy-2-succinylcyclohexa-2,4-diene-1-carboxylate (R04031, EC 4.2.1.113). Catalysed by o-succinylbenzoate synthase: menC (LM596_00615).
5. 2-Succinylbenzoate <=> 2-Succinylbenzoyl-CoA. ATP + 2-Succinylbenzoate + CoA <=> AMP + Diphosphate + 2-Succinylbenzoyl-CoA (R04030, EC 6.2.1.26). Catalysed by o-succinylbenzoate---CoA ligase: menE (LM596_12040).
6. 2-Succinylbenzoyl-CoA <=> 1,4-Dihydroxy-2-naphthoyl-CoA. 2-Succinylbenzoyl-CoA <=> 1,4-Dihydroxy-2-naphthoyl-CoA + H2O (R07263, EC 4.1.3.36). Catalysed by naphthoate synthase: menB (LM596_12045).
7. 1,4-Dihydroxy-2-naphthoyl-CoA <=> 1,4-Dihydroxy-2-naphthoate. 1,4-Dihydroxy-2-naphthoyl-CoA + H2O <=> 1,4-Dihydroxy-2-naphthoate + CoA (R07262, EC 3.1.2.28). Catalysed by 1,4-dihydroxy-2-naphthoyl-CoA hydrolase: LM596_12050.
8. 1,4-Dihydroxy-2-naphthoate + all-trans-Polyprenyl diphosphate <=> Demethylmenaquinol. Reaction R10757.
9. Demethylmenaquinol <=> Menaquinol. Demethylmenaquinol + S-Adenosyl-L-methionine <=> Menaquinol + S-Adenosyl-L-homocysteine (R09736, EC 2.1.1.163). Catalysed by demethylmenaquinone methyltransferase / 2-methoxy-6-polyprenyl-1,4-benzoquinol methylase: LM596_10750.

Reaction sequence 8 (genes listed for only part of it):
1. L-Aspartate <=> 4-Phospho-L-aspartate. Reaction R00480 (dapG), as in step 1 of reaction sequence 2.
2. 4-Phospho-L-aspartate <=> L-Aspartate 4-semialdehyde. Reaction R02291 (LM596_07175), as in step 2 of reaction sequence 2.
3. L-Aspartate 4-semialdehyde <=> (2S,4S)-4-Hydroxy-2,3,4,5-tetrahydrodipicolinate. L-Aspartate 4-semialdehyde + Pyruvate <=> (2S,4S)-4-Hydroxy-2,3,4,5-tetrahydrodipicolinate + H2O (R10147, EC 4.3.3.7). Catalysed by 4-hydroxy-tetrahydrodipicolinate synthase: LM596_04560, dapA (LM596_07170), LM596_12535.
4. (2S,4S)-4-Hydroxy-2,3,4,5-tetrahydrodipicolinate <=> 2,3,4,5-Tetrahydrodipicolinate. 2,3,4,5-Tetrahydrodipicolinate + NAD+ + H2O <=> (2S,4S)-4-Hydroxy-2,3,4,5-tetrahydrodipicolinate + NADH + H+ (R04198, EC 1.17.1.8). Catalysed by 4-hydroxy-tetrahydrodipicolinate reductase: LM596_06285. Alternatively: 2,3,4,5-Tetrahydrodipicolinate + NADP+ + H2O <=> (2S,4S)-4-Hydroxy-2,3,4,5-tetrahydrodipicolinate + NADPH + H+ (R04199, EC 1.17.1.8). Catalysed by 4-hydroxy-tetrahydrodipicolinate reductase: LM596_06285.
5. 2,3,4,5-Tetrahydrodipicolinate <=> LL-2,6-Diaminoheptanedioate. Reaction R07613.
6. LL-2,6-Diaminoheptanedioate <=> meso-2,6-Diaminoheptanedioate (R02735, EC 5.1.1.7). Catalysed by diaminopimelate epimerase: LM596_07340.
7. meso-2,6-Diaminoheptanedioate <=> L-Lysine. meso-2,6-Diaminoheptanedioate <=> L-Lysine + CO2 (R00451, EC 4.1.1.20). Catalysed by diaminopimelate decarboxylase: lysA (LM596_04995).

Reaction sequence 9:
1. Chorismate <=> Anthranilate. Chorismate + Ammonia <=> Anthranilate + Pyruvate + H2O (R00985, EC 4.1.3.27). Catalysed by anthranilate synthase component I: LM596_09710. Alternatively: Chorismate + L-Glutamine <=> Anthranilate + Pyruvate + L-Glutamate (R00986, EC 4.1.3.27). Catalysed by anthranilate synthase component I: LM596_09710.
2. Anthranilate <=> N-(5-Phospho-D-ribosyl)anthranilate. N-(5-Phospho-D-ribosyl)anthranilate + Diphosphate <=> Anthranilate + 5-Phospho-alpha-D-ribose 1-diphosphate (R01073, EC 2.4.2.18). Catalysed by anthranilate phosphoribosyltransferase: trpD (LM596_09700).
3. N-(5-Phospho-D-ribosyl)anthranilate <=> 1-(2-Carboxyphenylamino)-1-deoxy-D-ribulose 5-phosphate (R03509, EC 5.3.1.24). Catalysed by phosphoribosylanthranilate isomerase: LM596_09690.
4. 1-(2-Carboxyphenylamino)-1-deoxy-D-ribulose 5-phosphate <=> Indoleglycerol phosphate. 1-(2-Carboxyphenylamino)-1-deoxy-D-ribulose 5-phosphate <=> Indoleglycerol phosphate + CO2 + H2O (R03508, EC 4.1.1.48). Catalysed by indole-3-glycerol phosphate synthase: trpC (LM596_09695).
5. Indoleglycerol phosphate <=> L-Tryptophan. L-Serine + Indoleglycerol phosphate <=> L-Tryptophan + D-Glyceraldehyde 3-phosphate + H2O (R02722, EC 4.2.1.20). Catalysed by tryptophan synthase alpha chain: LM596_09680; tryptophan synthase beta chain: trpB (LM596_09630), trpB (LM596_09685).

Reaction sequence 10 (genes listed for only part of it):
1. Ammonia <=> L-Glutamine. ATP + L-Glutamate + Ammonia <=> ADP + Orthophosphate + L-Glutamine (R00253, EC 6.3.1.2). Catalysed by glutamine synthetase: LM596_02280, glnA (LM596_07860), LM596_09325.
2. L-Glutamine <=> Carbamoyl phosphate. 2 ATP + L-Glutamine + HCO3- + H2O <=> 2 ADP + Orthophosphate + L-Glutamate + Carbamoyl phosphate (R00575, EC 6.3.5.5). Catalysed by carbamoyl-phosphate synthase large subunit: carB (LM596_04200); carbamoyl-phosphate synthase small subunit: LM596_04195.
3. Carbamoyl phosphate <=> L-Citrulline. Carbamoyl phosphate + L-Ornithine <=> Orthophosphate + L-Citrulline (R01398, EC 2.1.3.3). Catalysed by ornithine carbamoyltransferase: argF (LM596_10620).
4. L-Citrulline <=> N-(L-Arginino)succinate. ATP + L-Citrulline + L-Aspartate <=> AMP + Diphosphate + N-(L-Arginino)succinate (R01954, EC 6.3.4.5). Catalysed by argininosuccinate synthase: LM596_02535.
5. N-(L-Arginino)succinate <=> L-Arginine. N-(L-Arginino)succinate <=> Fumarate + L-Arginine (R01086, EC 4.3.2.1). Catalysed by argininosuccinate lyase: argH (LM596_02530).
6. L-Arginine <=> CO2 + Ammonia. Reaction R13308.

Reaction sequence 11 (genes listed for only part of it):
1. Phosphoenolpyruvate + D-Erythrose 4-phosphate <=> 2-Dehydro-3-deoxy-D-arabino-heptonate 7-phosphate. Reaction R01826.
2. 2-Dehydro-3-deoxy-D-arabino-heptonate 7-phosphate <=> 3-Dehydroquinate. Reaction R03083.
3. 3-Dehydroquinate <=> 3-Dehydroshikimate. 3-Dehydroquinate <=> 3-Dehydroshikimate + H2O (R03084, EC 4.2.1.10). Catalysed by 3-dehydroquinate dehydratase I: LM596_00685.
4. 3-Dehydroshikimate <=> Shikimate. Reaction R02413.
5. Shikimate <=> Shikimate 3-phosphate. ATP + Shikimate <=> ADP + Shikimate 3-phosphate (R02412, EC 2.7.1.71). Catalysed by shikimate kinase: LM596_00600.
6. Shikimate 3-phosphate <=> 5-O-(1-Carboxyvinyl)-3-phosphoshikimate. Phosphoenolpyruvate + Shikimate 3-phosphate <=> Orthophosphate + 5-O-(1-Carboxyvinyl)-3-phosphoshikimate (R03460, EC 2.5.1.19). Catalysed by 3-phosphoshikimate 1-carboxyvinyltransferase: aroA (LM596_00590).
7. 5-O-(1-Carboxyvinyl)-3-phosphoshikimate <=> Chorismate. 5-O-(1-Carboxyvinyl)-3-phosphoshikimate <=> Chorismate + Orthophosphate (R01714, EC 4.2.3.5). Catalysed by chorismate synthase: aroC (LM596_00580).

Reaction sequence 12 (genes listed for only part of it):
1. Acetyl-CoA <=> Acetoacetyl-CoA. Reaction R00238.
2. Acetoacetyl-CoA + Acetyl-CoA <=> (S)-3-Hydroxy-3-methylglutaryl-CoA. (S)-3-Hydroxy-3-methylglutaryl-CoA + CoA <=> Acetyl-CoA + H2O + Acetoacetyl-CoA (R01978, EC 2.3.3.10). Catalysed by hydroxymethylglutaryl-CoA synthase: LM596_04805.
3. (S)-3-Hydroxy-3-methylglutaryl-CoA <=> (R)-Mevalonate. Reaction R02082.
4. (R)-Mevalonate <=> (R)-5-Phosphomevalonate. ATP + (R)-Mevalonate <=> ADP + (R)-5-Phosphomevalonate (R02245, EC 2.7.1.36). Catalysed by mevalonate kinase: mvk (LM596_05055).
5. (R)-5-Phosphomevalonate <=> (R)-5-Diphosphomevalonate. ATP + (R)-5-Phosphomevalonate <=> ADP + (R)-5-Diphosphomevalonate (R03245, EC 2.7.4.2). Catalysed by phosphomevalonate kinase: LM596_05045.
6. (R)-5-Diphosphomevalonate <=> Isopentenyl diphosphate. ATP + (R)-5-Diphosphomevalonate <=> ADP + Orthophosphate + Isopentenyl diphosphate + CO2 (R01121, EC 4.1.1.33). Catalysed by diphosphomevalonate decarboxylase: mvaD (LM596_05050).
7. Isopentenyl diphosphate <=> Dimethylallyl diphosphate. Reaction R01123.

Reaction sequence 13:
1. Dimethylallyl diphosphate + Isopentenyl diphosphate <=> Geranyl diphosphate. Dimethylallyl diphosphate + Isopentenyl diphosphate <=> Diphosphate + Geranyl diphosphate (R01658, EC 2.5.1.1). Catalysed by geranylgeranyl diphosphate synthase, type II: LM596_06745.
2. Geranyl diphosphate + Isopentenyl diphosphate <=> trans,trans-Farnesyl diphosphate. Geranyl diphosphate + Isopentenyl diphosphate <=> Diphosphate + trans,trans-Farnesyl diphosphate (R02003, EC 2.5.1.10). Catalysed by geranylgeranyl diphosphate synthase, type II: LM596_06745.
3. trans,trans-Farnesyl diphosphate + Isopentenyl diphosphate <=> Geranylgeranyl diphosphate. trans,trans-Farnesyl diphosphate + Isopentenyl diphosphate <=> Diphosphate + Geranylgeranyl diphosphate (R02061, EC 2.5.1.29). Catalysed by geranylgeranyl diphosphate synthase, type II: LM596_06745.

Further reactions:
  (S)-3-Hydroxy-3-methylglutaryl-CoA <=> (R)-Mevalonate. (R)-Mevalonate + CoA + 2 NAD+ <=> (S)-3-Hydroxy-3-methylglutaryl-CoA + 2 NADH + 2 H+ (R02081, EC 1.1.1.88). Catalysed by hydroxymethylglutaryl-CoA reductase: LM596_02490.
  Protoporphyrin <=> Heme. Protoporphyrin + Fe2+ <=> Heme + 2 H+ (R00310, EC 4.98.1.1). Catalysed by protoporphyrin/coproporphyrin ferrochelatase: LM596_10640.
  Glycolate + Oxygen <=> Glyoxylate + Hydrogen peroxide (R00475, EC 1.1.3.15). Catalysed by glycolate dehydrogenase FAD-linked subunit: LM596_10625.
  Glyoxylate + L-Glutamate <=> 2-Oxoglutarate + Glycine. Glycine + 2-Oxoglutarate <=> Glyoxylate + L-Glutamate (R00372, EC 2.6.1.-). Catalysed by 2-aminoadipate transaminase: LM596_03765.
  Glycine <=> L-Serine. 5,10-Methylenetetrahydrofolate + Glycine + H2O <=> Tetrahydrofolate + L-Serine (R00945, EC 2.1.2.1). Catalysed by glycine hydroxymethyltransferase: LM596_09520.
  Hydroxypyruvate <=> D-Glycerate. D-Glycerate + NAD+ <=> Hydroxypyruvate + NADH + H+ (R01388, EC 1.1.1.29). Catalysed by glycerate dehydrogenase: LM596_05850.
  Glycine <=> Ammonia. Glycine + Tetrahydrofolate + NAD+ <=> 5,10-Methylenetetrahydrofolate + Ammonia + CO2 + NADH + H+ (R01221, EC 1.4.1.27). Catalysed by dihydrolipoyl dehydrogenase: lpdA (LM596_00460), lpdA (LM596_10175).
  5-Amino-6-(5'-phospho-D-ribitylamino)uracil <=> 5-Amino-6-(1-D-ribitylamino)uracil. 5-Amino-6-(5'-phospho-D-ribitylamino)uracil + H2O <=> 5-Amino-6-(1-D-ribitylamino)uracil + Orthophosphate (R07280, EC 3.1.3.104). Catalysed by FMN hydrolase / 5-amino-6-(5-phospho-D-ribitylamino)uracil phosphatase: LM596_01930; 5-amino-6-(5-phospho-D-ribitylamino)uracil phosphatase: LM596_05005.
  Riboflavin <=> FMN. ATP + Riboflavin <=> ADP + FMN (R00549, EC 2.7.1.26). Catalysed by riboflavin kinase / FMN adenylyltransferase: LM596_00720, ribF (LM596_06610).
  FMN <=> FAD. ATP + FMN <=> Diphosphate + FAD (R00161, EC 2.7.7.2). Catalysed by riboflavin kinase / FMN adenylyltransferase: LM596_00720, ribF.
  2-Methoxy-6-all-trans-polyprenyl-1,4-benzoquinol <=> 5-Methoxy-2-methyl-3-(all-trans-polyprenyl)benzene-1,4-diol. S-Adenosyl-L-methionine + 2-Methoxy-6-all-trans-polyprenyl-1,4-benzoquinol <=> S-Adenosyl-L-homocysteine + 5-Methoxy-2-methyl-3-(all-trans-polyprenyl)benzene-1,4-diol (R09737, EC 2.1.1.201). Catalysed by demethylmenaquinone methyltransferase / 2-methoxy-6-polyprenyl-1,4-benzoquinol methylase: LM596_10750.
  D-Fructose 6-phosphate <=> D-Mannose 6-phosphate. D-Mannose 6-phosphate <=> D-Fructose 6-phosphate (R00772, EC 5.3.1.8). Catalysed by mannose-6-phosphate isomerase: manA (LM596_07020).
  4-(Cytidine 5'-diphospho)-2-C-methyl-D-erythritol <=> 2-Phospho-4-(cytidine 5'-diphospho)-2-C-methyl-D-erythritol. 4-(Cytidine 5'-diphospho)-2-C-methyl-D-erythritol + ATP <=> 2-Phospho-4-(cytidine 5'-diphospho)-2-C-methyl-D-erythritol + ADP (R05634, EC 2.7.1.148). Catalysed by 4-diphosphocytidyl-2-C-methyl-D-erythritol kinase: LM596_02525.
  Indoleglycerol phosphate <=> Indole. Indoleglycerol phosphate <=> Indole + D-Glyceraldehyde 3-phosphate (R02340, EC 4.2.1.20). Catalysed by tryptophan synthase alpha chain: LM596_09680; tryptophan synthase beta chain: trpB.
  L-Methionine <=> S-Adenosyl-L-methionine. Orthophosphate + Diphosphate + S-Adenosyl-L-methionine <=> ATP + L-Methionine + H2O (R00177, EC 2.5.1.6). Catalysed by S-adenosylmethionine synthetase: LM596_08230.
  Acetyl-CoA + Oxaloacetate <=> Citrate. Citrate + CoA <=> Acetyl-CoA + H2O + Oxaloacetate (R00351, EC 2.3.3.1). Catalysed by citrate synthase: LM596_09730.
  Citrate <=> cis-Aconitate. Citrate <=> cis-Aconitate + H2O (R01325, EC 4.2.1.3). Catalysed by aconitate hydratase: acnA (LM596_09735).
  cis-Aconitate <=> Isocitrate. Isocitrate <=> cis-Aconitate + H2O (R01900, EC 4.2.1.3). Catalysed by aconitate hydratase: acnA.
  2-Dehydropantoate <=> (R)-Pantoate. (R)-Pantoate + NADP+ <=> 2-Dehydropantoate + NADPH + H+ (R02472, EC 1.1.1.169). Catalysed by 2-dehydropantoate 2-reductase: LM596_00890, LM596_00895.
  Phenylpyruvate <=> L-Phenylalanine. L-Phenylalanine + 2-Oxoglutarate <=> Phenylpyruvate + L-Glutamate (R00694, EC 2.6.1.1, 2.6.1.9). Catalysed by aspartate aminotransferase: LM596_04555; histidinol-phosphate aminotransferase: hisC.
  trans,trans-Farnesyl diphosphate <=> di-trans,poly-cis-Undecaprenyl diphosphate. trans,trans-Farnesyl diphosphate + 8 Isopentenyl diphosphate <=> di-trans,poly-cis-Undecaprenyl diphosphate + 8 Diphosphate (R06447, EC 2.5.1.31). Catalysed by undecaprenyl diphosphate synthase: LM596_06670.
  Acyl-carrier protein + Malonyl-CoA <=> Malonyl-[acyl-carrier protein]. Malonyl-CoA + Acyl-carrier protein <=> CoA + Malonyl-[acyl-carrier protein] (R01626, EC 2.3.1.39). Catalysed by [acyl-carrier-protein] S-malonyltransferase: LM596_03860.
  Acetyl-CoA <=> Malonyl-CoA. ATP + Acetyl-CoA + HCO3- <=> ADP + Orthophosphate + Malonyl-CoA (R00742, EC 6.4.1.2). Catalysed by acetyl-CoA carboxylase, biotin carboxylase subunit: LM596_01490, accC (LM596_03885); acetyl-CoA carboxylase carboxyl transferase subunit alpha: LM596_03895; acetyl-CoA carboxylase carboxyl transferase subunit beta: LM596_03890.
  cis-beta-D-Glucosyl-2-hydroxycinnamate <=> cis-2-Hydroxycinnamate. cis-beta-D-Glucosyl-2-hydroxycinnamate + H2O <=> cis-2-Hydroxycinnamate + D-Glucose (R04998, EC 3.2.1.21). Catalysed by beta-glucosidase: bglX (LM596_04400).
  Malonyl-CoA <=> Dodecanoyl-[acyl-carrier protein]. Malonyl-CoA + Acetyl-CoA <=> Dodecanoyl-[acyl-carrier protein] (R11671). Catalysed by 3-oxoacyl-[acyl-carrier protein] reductase: LM596_03605, fabG (LM596_03865), LM596_04565; enoyl-[acyl-carrier protein] reductase I: fabI (LM596_03900); [acyl-carrier-protein] S-malonyltransferase: LM596_03860.
  L-Aspartate <=> Oxaloacetate. L-Aspartate + 2-Oxoglutarate <=> Oxaloacetate + L-Glutamate (R00355, EC 2.6.1.1). Catalysed by aspartate aminotransferase: LM596_04555.
  Phosphoenolpyruvate + Glycerone <=> Pyruvate + Glycerone phosphate (R01012, EC 2.7.1.121). Catalysed by phosphoenolpyruvate---glycerone phosphotransferase subunit DhaK: dhaK (LM596_10725).
  Pyruvate <=> Phosphoenolpyruvate. ATP + Pyruvate <=> ADP + Phosphoenolpyruvate (R00200, EC 2.7.1.40). Catalysed by pyruvate kinase: pyk (LM596_06380).
  Pyruvate <=> Acetyl-CoA. Pyruvate + CoA + NAD+ <=> Acetyl-CoA + CO2 + NADH + H+ (R00209, EC 1.2.1.104). Catalysed by pyruvate dehydrogenase E1 component subunit alpha: pdhA (LM596_00445); pyruvate dehydrogenase E1 component subunit beta: LM596_00450; dihydrolipoyl dehydrogenase: lpdA; pyruvate dehydrogenase E2 component (dihydrolipoyllysine-residue acetyltransferase): LM596_00455, LM596_10160.
  L-Tyrosine <=> 3-(4-Hydroxyphenyl)pyruvate. L-Tyrosine + 2-Oxoglutarate <=> 3-(4-Hydroxyphenyl)pyruvate + L-Glutamate (R00734, EC 2.6.1.1, 2.6.1.9). Catalysed by aspartate aminotransferase: LM596_04555; histidinol-phosphate aminotransferase: hisC.
  Dimethylallyl diphosphate <=> tRNA containing 6-isopentenyladenosine. Dimethylallyl diphosphate + tRNA adenine <=> Diphosphate + tRNA containing 6-isopentenyladenosine (R01122, EC 2.5.1.75). Catalysed by tRNA dimethylallyltransferase: miaA (LM596_07875).

Name of this pathway: Biosynthesis of secondary metabolites - Liquorilactobacillus mali
KEGG pathway lmal01110
Class: Pathway map
